Pathway: Microbial metabolism in diverse environments - Klebsiella pneumoniae subsp. pneumoniae KPNIH31 (part 2 of 3)
KEGG pathway kpy01120
Organism: Klebsiella pneumoniae subsp. pneumoniae KPNIH31 (Prokaryotes > Bacteria > Enterobacteria > Klebsiella)
Derived from the reference map by orthology, which does not show that the pathway is active here.

Xylene degradation, xylene => methylbenzoate (module M00537, partly present)
(2) 4-Methylbenzyl alcohol <=> p-Tolualdehyde. 4-Methylbenzyl alcohol + NAD+ <=> p-Tolualdehyde + NADH + H+ (R05282, EC 1.1.1.90). Catalysed by aryl-alcohol dehydrogenase: KPNIH31_13930.
(3) p-Tolualdehyde <=> Toluate. p-Tolualdehyde + NADP+ + H2O <=> Toluate + NADPH + H+ (R05289, EC 1.2.1.28). Catalysed by benzaldehyde dehydrogenase (NAD): KPNIH31_13785.
(4) New starting compound: o-Xylene <=> 2-Methylbenzyl alcohol. Reaction R05442. No gene is listed for this step.
(5) 2-Methylbenzyl alcohol <=> 2-Methylbenzaldehyde. 2-Methylbenzyl alcohol + NAD+ <=> 2-Methylbenzaldehyde + NADH + H+ (R05348, EC 1.1.1.90). Catalysed by aryl-alcohol dehydrogenase: KPNIH31_13930.
(6) 2-Methylbenzaldehyde <=> o-Toluate. 2-Methylbenzaldehyde + NADP+ + H2O <=> o-Toluate + NADPH + H+ (R05663, EC 1.2.1.28). Catalysed by benzaldehyde dehydrogenase (NAD): KPNIH31_13785.
(7) New starting compound: m-Xylene <=> 3-Methylbenzyl alcohol. Reaction R05443. No gene is listed for this step.
(8) 3-Methylbenzyl alcohol <=> 3-Methylbenzaldehyde. 3-Methylbenzyl alcohol + NAD+ <=> 3-Methylbenzaldehyde + NADH + H+ (R05347, EC 1.1.1.90). Catalysed by aryl-alcohol dehydrogenase: KPNIH31_13930.
(9) 3-Methylbenzaldehyde <=> m-Methylbenzoate. 3-Methylbenzaldehyde + NADP+ + H2O <=> m-Methylbenzoate + NADPH + H+ (R05664, EC 1.2.1.28). Catalysed by benzaldehyde dehydrogenase (NAD): KPNIH31_13785.

Methylcitrate cycle (module M00982, partly present)
(1) Oxaloacetate + Propanoyl-CoA <=> 2-Methylcitrate. Reaction R00931. No gene is listed for this step.
(2) 2-Methylcitrate <=> 2-Methyl-trans-aconitate. Reaction R11263. No gene is listed for this step.
(3) 2-Methyl-trans-aconitate <=> (Z)-But-2-ene-1,2,3-tricarboxylate. Reaction R11264. No gene is listed for this step.
(4) (Z)-But-2-ene-1,2,3-tricarboxylate <=> (2S,3R)-3-Hydroxybutane-1,2,3-tricarboxylate. (2S,3R)-3-Hydroxybutane-1,2,3-tricarboxylate <=> (Z)-But-2-ene-1,2,3-tricarboxylate + H2O (R04425, EC 4.2.1.99). Catalysed by aconitate hydratase 2 / 2-methylisocitrate dehydratase: KPNIH31_03555; aconitate hydratase A / 2-methylisocitrate dehydratase: KPNIH31_10745.
(5) (2S,3R)-3-Hydroxybutane-1,2,3-tricarboxylate <=> Succinate. (2S,3R)-3-Hydroxybutane-1,2,3-tricarboxylate <=> Pyruvate + Succinate (R00409, EC 4.1.3.30). Catalysed by isocitrate/methylisocitrate lyase: KPNIH31_01295.
(6) Succinate <=> Fumarate. Reaction R02164 (sdhA, sdhB, sdhC, sdhD, KPNIH31_02210, KPNIH31_02205, KPNIH31_02200, KPNIH31_02195), as in step 6 of module M00173.
(7) Fumarate <=> (S)-Malate. Reaction R01082 (KPNIH31_14710, KPNIH31_11645, KPNIH31_11810, fumC), as in step 5 of module M00173.
(8) (S)-Malate <=> Oxaloacetate. Reaction R00342 (KPNIH31_23225), as in step 2 of module M00168. Alternatively: (S)-Malate + Quinone <=> Oxaloacetate + Hydroquinone (R00361, EC 1.1.5.4). Catalysed by malate dehydrogenase (quinone): KPNIH31_11855, KPNIH31_17595.

Ectoine biosynthesis, aspartate => ectoine (module M00033, partly present)
(1) L-Aspartate <=> 4-Phospho-L-aspartate. ATP + L-Aspartate <=> ADP + 4-Phospho-L-aspartate (R00480, EC 2.7.2.4). Catalysed by aspartate kinase: KPNIH31_01375; bifunctional aspartokinase / homoserine dehydrogenase 1: thrA (KPNIH31_04230); bifunctional aspartokinase / homoserine dehydrogenase 2: metL (KPNIH31_00455).
(2) 4-Phospho-L-aspartate <=> L-Aspartate 4-semialdehyde. L-Aspartate 4-semialdehyde + Orthophosphate + NADP+ <=> 4-Phospho-L-aspartate + NADPH + H+ (R02291, EC 1.2.1.11). Catalysed by aspartate-semialdehyde dehydrogenase: KPNIH31_13000, KPNIH31_24025.
(3) L-Aspartate 4-semialdehyde <=> L-2,4-Diaminobutanoate. L-Glutamate + L-Aspartate 4-semialdehyde <=> 2-Oxoglutarate + L-2,4-Diaminobutanoate (R06977, EC 2.6.1.76). Catalysed by diaminobutyrate-2-oxoglutarate transaminase: KPNIH31_13165.
(4) L-2,4-Diaminobutanoate <=> N(gamma)-Acetyldiaminobutyrate. Reaction R06978. No gene is listed for this step.
(5) N(gamma)-Acetyldiaminobutyrate <=> Ectoine. Reaction R06979. No gene is listed for this step.

Toluene degradation, toluene => benzoate (module M00538, partly present)
(1) Toluene <=> Benzyl alcohol. Reaction R02550. No gene is listed for this step.
(2) Benzyl alcohol <=> Benzaldehyde. Benzyl alcohol + NAD+ <=> Benzaldehyde + NADH + H+ (R01763, EC 1.1.1.90). Catalysed by aryl-alcohol dehydrogenase: KPNIH31_13930.
(3) Benzaldehyde <=> Benzoate. Benzaldehyde + NAD+ + H2O <=> Benzoate + NADH + H+ (R01419, EC 1.2.1.28). Catalysed by benzaldehyde dehydrogenase (NAD): KPNIH31_13785.

Further reactions
Acetyl-CoA <=> Malonyl-CoA. ATP + Acetyl-CoA + HCO3- <=> ADP + Orthophosphate + Malonyl-CoA (R00742, EC 6.4.1.2). Catalysed by acetyl-CoA carboxylase, biotin carboxylase subunit: KPNIH31_23335; acetyl-CoA carboxylase carboxyl transferase subunit alpha: KPNIH31_03160; acetyl-CoA carboxylase carboxyl transferase subunit beta: KPNIH31_18020; acetyl-CoA carboxylase biotin carboxyl carrier protein: KPNIH31_23330.
3-Hydroxypropionyl-CoA <=> Propenoyl-CoA. 3-Hydroxypropionyl-CoA <=> Propenoyl-CoA + H2O (R03045, EC 4.2.1.17). Catalysed by enoyl-CoA hydratase: KPNIH31_11425; 3-hydroxyacyl-CoA dehydrogenase / enoyl-CoA hydratase / 3-hydroxybutyryl-CoA epimerase: fadJ; 3-hydroxyacyl-CoA dehydrogenase / enoyl-CoA hydratase / 3-hydroxybutyryl-CoA epimerase / enoyl-CoA isomerase: fadB.
Propenoyl-CoA <=> Propanoyl-CoA. Propanoyl-CoA + NADP+ <=> Propenoyl-CoA + NADPH + H+ (R00919, EC 1.3.1.-). Catalysed by acrylyl-CoA reductase (NADPH): KPNIH31_16645.
2-Hydroxymuconate <=> gamma-Oxalocrotonate (R03966, EC 5.3.2.6). Catalysed by 4-oxalocrotonate tautomerase: KPNIH31_13650.
2-Hydroxy-5-methyl-cis,cis-muconate <=> 2-Oxo-5-methyl-cis-muconate (R05389, EC 5.3.2.6). Catalysed by 4-oxalocrotonate tautomerase: KPNIH31_13650.
Oxaloacetate + Acetyl-CoA <=> Citrate. Citrate + CoA <=> Acetyl-CoA + H2O + Oxaloacetate (R00351, EC 2.3.3.1). Catalysed by citrate synthase: gltA (KPNIH31_06605), gltA (KPNIH31_07915).
Isocitrate <=> Oxalosuccinate. Isocitrate + NADP+ <=> Oxalosuccinate + NADPH + H+ (R01899, EC 1.1.1.42). Catalysed by isocitrate dehydrogenase: KPNIH31_10025.
Oxalosuccinate <=> 2-Oxoglutarate. Oxalosuccinate <=> 2-Oxoglutarate + CO2 (R00268, EC 1.1.1.42). Catalysed by isocitrate dehydrogenase: KPNIH31_10025.
2-Oxoglutarate <=> L-Glutamate. L-Glutamate + NADP+ + H2O <=> 2-Oxoglutarate + Ammonia + NADPH + H+ (R00248, EC 1.4.1.13, 1.4.1.3, 1.4.1.4). Catalysed by glutamate dehydrogenase (NAD(P)+): KPNIH31_11515; glutamate dehydrogenase (NADP+): KPNIH31_10380; glutamate synthase (NADPH) large chain: gltB (KPNIH31_23110); glutamate synthase (NADPH) small chain: KPNIH31_23115.
L-Lysine <=> D-Lysine (R00460, EC 5.1.1.10). Catalysed by amino-acid racemase: KPNIH31_20990.
Delta1-Piperideine-2-carboxylate <=> L-Pipecolate. L-Pipecolate + NADP+ <=> Delta1-Piperideine-2-carboxylate + NADPH + H+ (R02203, EC 1.5.1.21). Catalysed by delta1-piperideine-2-carboxylate reductase: KPNIH31_04585.
2-Oxoadipate <=> (R)-2-Hydroxyglutarate. 2-Oxoadipate + Oxygen <=> (R)-2-Hydroxyglutarate + CO2 (R13011, EC 1.13.11.93). Catalysed by 2-oxoadipate dioxygenase/decarboxylase: KPNIH31_13940.
(R)-2-Hydroxyglutarate <=> 2-Oxoglutarate (R13036, EC 1.1.-.-). Catalysed by (R)-2-hydroxyglutarate dehydrogenase: KPNIH31_14870.
Glycine <=> L-Serine. 5,10-Methylenetetrahydrofolate + Glycine + H2O <=> Tetrahydrofolate + L-Serine (R00945, EC 2.1.2.1). Catalysed by glycine hydroxymethyltransferase: KPNIH31_19140.
Hydroxypyruvate <=> D-Glycerate. D-Glycerate + NAD+ <=> Hydroxypyruvate + NADH + H+ (R01388, EC 1.1.1.81). Catalysed by glyoxylate/hydroxypyruvate/2-ketogluconate reductase: KPNIH31_24635; glyoxylate/hydroxypyruvate reductase: ghrA (KPNIH31_09560), KPNIH31_19570.
D-Glycerate <=> 2-Phospho-D-glycerate. D-Glycerate + ATP <=> 2-Phospho-D-glycerate + ADP (R08572, EC 2.7.1.165). Catalysed by glycerate 2-kinase: KPNIH31_12635, KPNIH31_20405, KPNIH31_22715.
2-Phospho-D-glycerate <=> Phosphoenolpyruvate. 2-Phospho-D-glycerate <=> Phosphoenolpyruvate + H2O (R00658, EC 4.2.1.11). Catalysed by enolase 1/2/3: eno (KPNIH31_20375).
Acetate <=> Acetyl-CoA. ATP + Acetate + CoA <=> AMP + Diphosphate + Acetyl-CoA (R00235, EC 6.2.1.1). Catalysed by acetyl-CoA synthetase: KPNIH31_01765.
CO2 <=> Formate. CO2 + Hydrogen <=> Formate (R12754, EC 1.17.98.5). Catalysed by formate dehydrogenase (hydrogenase) / hydrogen-dependent carbon dioxide reductase: KPNIH31_01785, KPNIH31_01790, KPNIH31_14495.
10-Formyltetrahydrofolate <=> 5,10-Methenyltetrahydrofolate. 5,10-Methenyltetrahydrofolate + H2O <=> 10-Formyltetrahydrofolate + H+ (R01655, EC 3.5.4.9). Catalysed by methylenetetrahydrofolate dehydrogenase (NADP+) / methenyltetrahydrofolate cyclohydrolase: KPNIH31_06575.
5,10-Methenyltetrahydrofolate <=> 5,10-Methylenetetrahydrofolate. 5,10-Methylenetetrahydrofolate + NADP+ <=> 5,10-Methenyltetrahydrofolate + NADPH (R01220, EC 1.5.1.5). Catalysed by methylenetetrahydrofolate dehydrogenase (NADP+) / methenyltetrahydrofolate cyclohydrolase: KPNIH31_06575.
5,10-Methylenetetrahydrofolate <=> 5-Methyltetrahydrofolate. 5-Methyltetrahydrofolate + NAD+ <=> 5,10-Methylenetetrahydrofolate + NADH + H+ (R07168, EC 1.5.1.54). Catalysed by methylenetetrahydrofolate reductase (NADH): metF (KPNIH31_00480).
(2R)-3-Sulfolactate <=> 3-Sulfopyruvate. (2R)-3-Sulfolactate + NAD+ <=> 3-Sulfopyruvate + NADH + H+ (R07136, EC 1.1.1.37). Catalysed by malate dehydrogenase: KPNIH31_23225.
D-Galactonate <=> 2-Dehydro-3-deoxy-D-galactonate. D-Galactonate <=> 2-Dehydro-3-deoxy-D-galactonate + H2O (R03033, EC 4.2.1.6). Catalysed by galactonate dehydratase: KPNIH31_25615.
3-Oxopropanoate <=> Acetyl-CoA. 3-Oxopropanoate + CoA + NAD+ <=> Acetyl-CoA + CO2 + NADH + H+ (R00705, EC 1.2.1.18, 1.2.1.27). Catalysed by malonate-semialdehyde dehydrogenase (acetylating) / methylmalonate-semialdehyde dehydrogenase: KPNIH31_05270.
3-Oxopropanoate <=> Acetyl-CoA. 3-Oxopropanoate + CoA + NADP+ <=> Acetyl-CoA + CO2 + NADPH + H+ (R00706, EC 1.2.1.18). Catalysed by malonate-semialdehyde dehydrogenase (acetylating) / methylmalonate-semialdehyde dehydrogenase: KPNIH31_05270.
6-Phospho-D-gluconate <=> 2-Dehydro-3-deoxy-6-phospho-D-gluconate. 6-Phospho-D-gluconate <=> 2-Dehydro-3-deoxy-6-phospho-D-gluconate + H2O (R02036, EC 4.2.1.12). Catalysed by phosphogluconate dehydratase: KPNIH31_16245.
Oxaloacetate <=> Phosphoenolpyruvate. ATP + Oxaloacetate <=> ADP + Phosphoenolpyruvate + CO2 (R00341, EC 4.1.1.49). Catalysed by phosphoenolpyruvate carboxykinase (ATP): KPNIH31_15795, KPNIH31_23890.
(S)-Malate <=> Pyruvate + CO2. (S)-Malate + NADP+ <=> Pyruvate + CO2 + NADPH + H+ (R00216, EC 1.1.1.40). Catalysed by malate dehydrogenase (oxaloacetate-decarboxylating)(NADP+): KPNIH31_18755.
3-(Methylthio)propanoate <=> 3-(Methylthio)propanoyl-CoA. ATP + 3-(Methylthio)propanoate + CoA <=> AMP + Diphosphate + 3-(Methylthio)propanoyl-CoA (R10820, EC 6.2.1.44). Catalysed by 3-(methylthio)propionyl---CoA ligase: KPNIH31_09940.
Nitrate <=> Nitrite. Nitrate + Hydroquinone <=> Nitrite + Quinone + H2O (R09497, EC 1.7.5.1). Catalysed by nitrate reductase / nitrite oxidoreductase, alpha subunit: narZ; nitrate reductase / nitrite oxidoreductase, beta subunit: narH; nitrate reductase gamma subunit: narI.
Acetaldehyde <=> Acetate. Acetaldehyde + NADP+ + H2O <=> Acetate + NADPH + H+ (R00711, EC 1.2.1.-). Catalysed by aldehyde dehydrogenase: KPNIH31_19620.
Glycolaldehyde <=> Glycolate. Glycolaldehyde + NAD+ + H2O <=> Glycolate + NADH + H+ (R01333, EC 1.2.1.21). Catalysed by lactaldehyde dehydrogenase / glycolaldehyde dehydrogenase: KPNIH31_11570.
Glycolate <=> Glyoxylate. Glycolate + NADP+ <=> Glyoxylate + NADPH + H+ (R00465, EC 1.1.1.79). Catalysed by glyoxylate/hydroxypyruvate/2-ketogluconate reductase: KPNIH31_24635; glyoxylate/hydroxypyruvate reductase: ghrA, KPNIH31_19570.
Succinate + 2-Hydroxy-2,4-pentadienoate <=> 2-Hydroxy-6-oxonona-2,4-diene-1,9-dioate. 2-Hydroxy-2,4-pentadienoate + Succinate <=> 2-Hydroxy-6-oxonona-2,4-diene-1,9-dioate + H2O (R02603, EC 3.7.1.14). Catalysed by 2-hydroxy-6-oxonona-2,4-dienedioate hydrolase: KPNIH31_14650.
(S)-Malate <=> Glyoxylate. (S)-Malate + CoA <=> Acetyl-CoA + H2O + Glyoxylate (R00472, EC 2.3.3.9). Catalysed by malate synthase: KPNIH31_01290.
Pyruvate <=> Phosphoenolpyruvate. ATP + Pyruvate <=> ADP + Phosphoenolpyruvate (R00200, EC 2.7.1.40). Catalysed by pyruvate kinase: KPNIH31_14725, KPNIH31_16265.
Phosphonoacetaldehyde <=> Acetaldehyde. Phosphonoacetaldehyde + H2O <=> Acetaldehyde + Orthophosphate (R00747, EC 3.11.1.1). Catalysed by phosphonoacetaldehyde hydrolase: KPNIH31_25455.
Pyruvate <=> Acetyl-CoA. Pyruvate + CoA + NAD+ <=> Acetyl-CoA + CO2 + NADH + H+ (R00209, EC 1.2.1.104). Catalysed by pyruvate dehydrogenase E1 component: aceE (KPNIH31_03590); dihydrolipoyl dehydrogenase: KPNIH31_02800, KPNIH31_03580; pyruvate dehydrogenase E2 component (dihydrolipoyllysine-residue acetyltransferase): KPNIH31_02795, aceF (KPNIH31_03585).
Pyruvate <=> Acetyl-CoA. Acetyl-CoA + Formate <=> CoA + Pyruvate (R00212, EC 2.3.1.54). Catalysed by formate C-acetyltransferase: KPNIH31_08965, KPNIH31_15835.
Pyruvate + Succinate semialdehyde <=> 2,4-Dihydroxyhept-2-enedioate. Succinate semialdehyde + Pyruvate <=> 2,4-Dihydroxyhept-2-enedioate (R01647, EC 4.1.2.52). Catalysed by 4-hydroxy-2-oxoheptanedioate aldolase: KPNIH31_04675.
Succinate semialdehyde <=> Succinate. Succinate semialdehyde + NAD+ + H2O <=> Succinate + NADH + H+ (R00713, EC 1.2.1.16, 1.2.1.24). Catalysed by succinate-semialdehyde dehydrogenase / glutarate-semialdehyde dehydrogenase: gabD, KPNIH31_04730; succinate-semialdehyde dehydrogenase: KPNIH31_12340.
Succinate semialdehyde <=> Succinate. Succinate semialdehyde + NADP+ + H2O <=> Succinate + NADPH + H+ (R00714, EC 1.2.1.16, 1.2.1.79). Catalysed by succinate-semialdehyde dehydrogenase / glutarate-semialdehyde dehydrogenase: gabD, KPNIH31_04730; succinate-semialdehyde dehydrogenase: KPNIH31_12340.
(S)-3-Hydroxybutanoyl-CoA <=> Acetoacetyl-CoA. (S)-3-Hydroxybutanoyl-CoA + NADP+ <=> Acetoacetyl-CoA + NADPH + H+ (R01976, EC 1.1.1.157). Catalysed by 3-hydroxybutyryl-CoA dehydrogenase: KPNIH31_11435.
4-Methylcatechol <=> 3-Methyl-cis,cis-hexadienedioate. 4-Methylcatechol + Oxygen <=> 3-Methyl-cis,cis-hexadienedioate (R05299, EC 1.13.11.1). Catalysed by catechol 1,2-dioxygenase: KPNIH31_13540.
3-Methyl-cis,cis-hexadienedioate <=> 3-Methylmuconolactone (R09229, EC 5.5.1.1). Catalysed by muconate cycloisomerase: KPNIH31_13550.
L-Glutamate <=> L-Glutamine. 2 L-Glutamate + NADP+ <=> L-Glutamine + 2-Oxoglutarate + NADPH + H+ (R00114, EC 1.4.1.13). Catalysed by glutamate synthase (NADPH) large chain: gltB; glutamate synthase (NADPH) small chain: KPNIH31_23115.
L-Glutamate <=> 2-Oxoglutarate. L-Glutamate + NAD+ + H2O <=> 2-Oxoglutarate + Ammonia + NADH + H+ (R00243, EC 1.4.1.3). Catalysed by glutamate dehydrogenase (NAD(P)+): KPNIH31_11515.
2-Oxoglutarate <=> Succinyl-CoA. 2-Oxoglutarate + CoA + NAD+ <=> Succinyl-CoA + CO2 + NADH + H+ (R08549, EC 1.2.1.105). Catalysed by 2-oxoglutarate dehydrogenase E1 component: KPNIH31_07940; dihydrolipoyl dehydrogenase: KPNIH31_02800, KPNIH31_03580; 2-oxoglutarate dehydrogenase E2 component (dihydrolipoamide succinyltransferase): KPNIH31_07945.
4-Aminobutanoate <=> Succinate semialdehyde. 4-Aminobutanoate + 2-Oxoglutarate <=> Succinate semialdehyde + L-Glutamate (R01648, EC 2.6.1.19). Catalysed by 4-aminobutyrate aminotransferase: KPNIH31_24165; 4-aminobutyrate aminotransferase / (S)-3-amino-2-methylpropionate transaminase / 5-aminovalerate transaminase: KPNIH31_02870.
L-Glutamate <=> L-Glutamyl-tRNA(Glu). tRNA(Glu) + L-Glutamate + ATP <=> L-Glutamyl-tRNA(Glu) + Diphosphate + AMP (R05578, EC 6.1.1.17). Catalysed by glutamyl-tRNA synthetase: gltX (KPNIH31_18500).
L-Glutamyl-tRNA(Glu) <=> (S)-4-Amino-5-oxopentanoate. L-Glutamyl-tRNA(Glu) + NADPH + H+ <=> (S)-4-Amino-5-oxopentanoate + tRNA(Glu) + NADP+ (R04109, EC 1.2.1.70). Catalysed by glutamyl-tRNA reductase: hemA (KPNIH31_15620).
(S)-4-Amino-5-oxopentanoate <=> 5-Aminolevulinate. 5-Aminolevulinate <=> (S)-4-Amino-5-oxopentanoate (R02272, EC 5.4.3.8). Catalysed by glutamate-1-semialdehyde 2,1-aminomutase: KPNIH31_03305.
5-Aminolevulinate <=> Porphobilinogen. 2 5-Aminolevulinate <=> Porphobilinogen + 2 H2O (R00036, EC 4.2.1.24). Catalysed by porphobilinogen synthase: KPNIH31_05665.
Porphobilinogen <=> Hydroxymethylbilane. 4 Porphobilinogen + H2O <=> Hydroxymethylbilane + 4 Ammonia (R00084, EC 2.5.1.61). Catalysed by hydroxymethylbilane synthase: hemC (KPNIH31_00815).
Hydroxymethylbilane <=> Uroporphyrinogen III. Hydroxymethylbilane <=> Uroporphyrinogen III + H2O (R03165, EC 4.2.1.75). Catalysed by uroporphyrinogen-III synthase: hemD (KPNIH31_00810).
Uroporphyrinogen III <=> Precorrin 2. 2 S-Adenosyl-L-methionine + Uroporphyrinogen III <=> 2 S-Adenosyl-L-homocysteine + Precorrin 2 (R03194, EC 2.1.1.107). Catalysed by uroporphyrin-III C-methyltransferase / precorrin-2 dehydrogenase / sirohydrochlorin ferrochelatase: KPNIH31_20275, cysG (KPNIH31_23790); uroporphyrin-III C-methyltransferase: KPNIH31_00805.
Precorrin 2 <=> Sirohydrochlorin. Precorrin 2 + NAD+ <=> Sirohydrochlorin + NADH + H+ (R03947, EC 1.3.1.76). Catalysed by uroporphyrin-III C-methyltransferase / precorrin-2 dehydrogenase / sirohydrochlorin ferrochelatase: KPNIH31_20275, cysG.
Isocitrate <=> Glyoxylate. Isocitrate <=> Succinate + Glyoxylate (R00479, EC 4.1.3.1). Catalysed by isocitrate/methylisocitrate lyase: KPNIH31_01295.
3-Phospho-D-glycerate <=> 3-Phosphonooxypyruvate. 3-Phospho-D-glycerate + NAD+ <=> 3-Phosphonooxypyruvate + NADH + H+ (R01513, EC 1.1.1.95). Catalysed by D-3-phosphoglycerate dehydrogenase / 2-oxoglutarate reductase: KPNIH31_02830, KPNIH31_07435, KPNIH31_12295, KPNIH31_21475.
Glycerone phosphate <=> Methylglyoxal. Glycerone phosphate <=> Methylglyoxal + Orthophosphate (R01016, EC 4.2.3.3). Catalysed by methylglyoxal synthase: mgsA (KPNIH31_09255).
D-Ribose 5-phosphate <=> 5-Phospho-alpha-D-ribose 1-diphosphate. ATP + D-Ribose 5-phosphate <=> AMP + 5-Phospho-alpha-D-ribose 1-diphosphate (R01049, EC 2.7.6.1). Catalysed by ribose-phosphate pyrophosphokinase: KPNIH31_15635.
Glutaconyl-1-CoA <=> Crotonoyl-CoA. Glutaconyl-1-CoA <=> Crotonoyl-CoA + CO2 (R03028, EC 1.3.8.6, 7.2.4.5). Catalysed by carboxybiotin decarboxylase: KPNIH31_04070, KPNIH31_23170.
L-Serine <=> O-Acetyl-L-serine. L-Serine + Acetyl-CoA <=> O-Acetyl-L-serine + CoA (R00586, EC 2.3.1.30). Catalysed by serine O-acetyltransferase: cysE (KPNIH31_24820).
Hydrogen sulfide + O-Acetyl-L-serine <=> Acetate + L-Cysteine. O-Acetyl-L-serine + Hydrogen sulfide <=> L-Cysteine + Acetate (R00897, EC 2.5.1.47). Catalysed by cysteine synthase: KPNIH31_18560.
L-Serine <=> 5,10-Methylenetetrahydromethanopterin. L-Serine + 5,6,7,8-Tetrahydromethanopterin <=> 5,10-Methylenetetrahydromethanopterin + Glycine + H2O (R09099, EC 2.1.2.1). Catalysed by glycine hydroxymethyltransferase: KPNIH31_19140.
2-Phospho-D-glycerate <=> 3-Phospho-D-glycerate (R01518, EC 5.4.2.11, 5.4.2.12). Catalysed by 2,3-bisphosphoglycerate-dependent phosphoglycerate mutase: gpmA (KPNIH31_08075); 2,3-bisphosphoglycerate-independent phosphoglycerate mutase: KPNIH31_24845; 2,3-bisphosphoglycerate-dependent phosphoglycerate mutase: KPNIH31_04275.
alpha-D-Glucose 6-phosphate <=> beta-D-Fructose 6-phosphate (R02740, EC 5.3.1.9). Catalysed by glucose-6-phosphate isomerase: pgi.
Toluate <=> cis-1,2-Dihydroxy-4-methylcyclohexa-3,5-diene-1-carboxylate. Toluate + Oxygen + NADPH + H+ <=> cis-1,2-Dihydroxy-4-methylcyclohexa-3,5-diene-1-carboxylate + NADP+ (R05291, EC 1.14.12.-). Catalysed by benzoate/toluate 1,2-dioxygenase subunit alpha: KPNIH31_13535; benzoate/toluate 1,2-dioxygenase subunit beta: KPNIH31_13530; benzoate/toluate 1,2-dioxygenase reductase component: KPNIH31_13525.
cis-1,2-Dihydroxy-4-methylcyclohexa-3,5-diene-1-carboxylate <=> 4-Methylcatechol. cis-1,2-Dihydroxy-4-methylcyclohexa-3,5-diene-1-carboxylate + NADP+ <=> 4-Methylcatechol + CO2 + NADPH + H+ (R05293, EC 1.3.1.67). Catalysed by dihydroxycyclohexadiene carboxylate dehydrogenase: benD.
4-Hydroxybenzoate <=> Phenol. 4-Hydroxybenzoate <=> Phenol + CO2 (R01238, EC 4.1.1.61). Catalysed by vanillate/4-hydroxybenzoate decarboxylase subunit C: KPNIH31_20185; flavin prenyltransferase: KPNIH31_17970, KPNIH31_20190; vanillate/4-hydroxybenzoate decarboxylase subunit D: KPNIH31_20180.
3,4-Dihydroxybenzoate <=> 3-Carboxy-cis,cis-muconate. 3,4-Dihydroxybenzoate + Oxygen <=> 3-Carboxy-cis,cis-muconate (R01631, EC 1.13.11.3). Catalysed by protocatechuate 3,4-dioxygenase, alpha subunit: KPNIH31_13950; protocatechuate 3,4-dioxygenase, beta subunit: KPNIH31_13945.
Formate <=> CO2. Formate + NAD+ <=> H+ + CO2 + NADH (R00519, EC 1.17.1.9). Catalysed by formate dehydrogenase major subunit: KPNIH31_00220, KPNIH31_00225; formate dehydrogenase iron-sulfur subunit: KPNIH31_00215; formate dehydrogenase subunit gamma: KPNIH31_00210.
4-Hydroxybenzoate <=> 3,4-Dihydroxybenzoate. 4-Hydroxybenzoate + Oxygen + NADPH + H+ <=> 3,4-Dihydroxybenzoate + NADP+ + H2O (R01298, EC 1.14.13.2). Catalysed by p-hydroxybenzoate 3-monooxygenase: KPNIH31_04455.
Benzoate <=> (1R,6S)-1,6-Dihydroxycyclohexa-2,4-diene-1-carboxylate. Benzoate + NADPH + H+ + Oxygen <=> (1R,6S)-1,6-Dihydroxycyclohexa-2,4-diene-1-carboxylate + NADP+ (R05622, EC 1.14.12.10). Catalysed by benzoate/toluate 1,2-dioxygenase subunit alpha: KPNIH31_13535; benzoate/toluate 1,2-dioxygenase subunit beta: KPNIH31_13530; benzoate/toluate 1,2-dioxygenase reductase component: KPNIH31_13525.
S-(Hydroxymethyl)glutathione <=> S-Formylglutathione. S-(Hydroxymethyl)glutathione + NAD+ <=> S-Formylglutathione + NADH + H+ (R06983, EC 1.1.1.284). Catalysed by S-(hydroxymethyl)glutathione dehydrogenase / alcohol dehydrogenase: KPNIH31_13965.
S-Formylglutathione <=> Formate. S-Formylglutathione + H2O <=> Formate + Glutathione (R00527, EC 3.1.2.12). Catalysed by S-formylglutathione hydrolase: KPNIH31_17400.
3-Hydroxybenzaldehyde <=> 3-Hydroxybenzoate. 3-Hydroxybenzaldehyde + NAD+ + H2O <=> 3-Hydroxybenzoate + NADH + H+ (R07667, EC 1.2.1.28). Catalysed by benzaldehyde dehydrogenase (NAD): KPNIH31_13785.
4-Hydroxybenzaldehyde <=> 4-Hydroxybenzoate. 4-Hydroxybenzaldehyde + NAD+ + H2O <=> 4-Hydroxybenzoate + NADH + H+ (R01293, EC 1.2.1.28). Catalysed by benzaldehyde dehydrogenase (NAD): KPNIH31_13785.
D-Gluconic acid <=> 6-Phospho-D-gluconate. ATP + D-Gluconic acid <=> ADP + 6-Phospho-D-gluconate (R01737, EC 2.7.1.12). Catalysed by gluconokinase: gntK (KPNIH31_24040).
D-Gluconic acid <=> 2-Keto-D-gluconic acid. D-Gluconic acid + NADP+ <=> 2-Keto-D-gluconic acid + NADPH + H+ (R01739, EC 1.1.1.215). Catalysed by glyoxylate/hydroxypyruvate/2-ketogluconate reductase: KPNIH31_24635.
D-Gluconic acid <=> 2-Keto-D-gluconic acid. D-Gluconic acid + FAD <=> 2-Keto-D-gluconic acid + FADH2 (R01741, EC 1.1.99.3). Catalysed by gluconate 2-dehydrogenase alpha chain: KPNIH31_14455; gluconate 2-dehydrogenase gamma chain: KPNIH31_14460; gluconate 2-dehydrogenase (acceptor) , cytochrome c subunit: KPNIH31_14450.
2-Dehydro-3-deoxy-D-gluconate <=> (4S)-4,6-Dihydroxy-2,5-dioxohexanoate. 2-Dehydro-3-deoxy-D-gluconate + NAD+ <=> (4S)-4,6-Dihydroxy-2,5-dioxohexanoate + NADH + H+ (R01542, EC 1.1.1.127). Catalysed by 2-dehydro-3-deoxy-D-gluconate 5-dehydrogenase: KPNIH31_10545, KPNIH31_21050.
L-Aspartate 4-semialdehyde <=> (2S,4S)-4-Hydroxy-2,3,4,5-tetrahydrodipicolinate. L-Aspartate 4-semialdehyde + Pyruvate <=> (2S,4S)-4-Hydroxy-2,3,4,5-tetrahydrodipicolinate + H2O (R10147, EC 4.3.3.7). Catalysed by 4-hydroxy-tetrahydrodipicolinate synthase: KPNIH31_12300, KPNIH31_16460, KPNIH31_18830.
L-2,4-Diaminobutanoate <=> 1,3-Diaminopropane. L-2,4-Diaminobutanoate <=> 1,3-Diaminopropane + CO2 (R07650, EC 4.1.1.86). Catalysed by L-2,4-diaminobutyrate decarboxylase: KPNIH31_13170.
2-Oxohept-3-enedioate <=> 2,4-Dihydroxyhept-2-enedioate. 2-Oxohept-3-enedioate + H2O <=> 2,4-Dihydroxyhept-2-enedioate (R04132, EC 4.2.1.-). Catalysed by 2-oxo-hept-3-ene-1,7-dioate hydratase: KPNIH31_04670.
3-Hydroxypimeloyl-CoA <=> 3-Oxopimeloyl-CoA. 3-Hydroxypimeloyl-CoA + NAD+ <=> 3-Oxopimeloyl-CoA + NADH + H+ (R05305, EC 1.1.1.35). Catalysed by 3-hydroxyacyl-CoA dehydrogenase / enoyl-CoA hydratase / 3-hydroxybutyryl-CoA epimerase: fadJ; 3-hydroxyacyl-CoA dehydrogenase / enoyl-CoA hydratase / 3-hydroxybutyryl-CoA epimerase / enoyl-CoA isomerase: fadB.
3-Oxopimeloyl-CoA <=> Glutaryl-CoA. 3-Oxopimeloyl-CoA + CoA <=> Glutaryl-CoA + Acetyl-CoA (R05586, EC 2.3.1.16). Catalysed by acetyl-CoA acyltransferase: fadA, fadI.
5-Hydroxyisourate <=> 5-Hydroxy-2-oxo-4-ureido-2,5-dihydro-1H-imidazole-5-carboxylate. 5-Hydroxyisourate + H2O <=> 5-Hydroxy-2-oxo-4-ureido-2,5-dihydro-1H-imidazole-5-carboxylate (R06601, EC 3.5.2.17). Catalysed by 5-hydroxyisourate hydrolase: KPNIH31_06590, KPNIH31_12505.
5-Hydroxy-2-oxo-4-ureido-2,5-dihydro-1H-imidazole-5-carboxylate <=> (S)-Allantoin. 5-Hydroxy-2-oxo-4-ureido-2,5-dihydro-1H-imidazole-5-carboxylate <=> (S)-Allantoin + CO2 (R06604, EC 4.1.1.97). Catalysed by 2-oxo-4-hydroxy-4-carboxy-5-ureidoimidazoline decarboxylase: KPNIH31_12500.
(S)-Allantoin <=> Allantoate. (S)-Allantoin + H2O <=> Allantoate (R02425, EC 3.5.2.5). Catalysed by allantoinase: KPNIH31_13090.
Urea <=> HCO3- + Ammonia. Urea + 2 H2O <=> HCO3- + 2 Ammonia (R13420, EC 3.5.1.5). Catalysed by urease subunit alpha: ureC (KPNIH31_22075); urease subunit beta: ureB (KPNIH31_22070); urease subunit gamma: ureA (KPNIH31_22065).
Ammonia <=> L-Glutamine. ATP + L-Glutamate + Ammonia <=> ADP + Orthophosphate + L-Glutamine (R00253, EC 6.3.1.2). Catalysed by glutamine synthetase: glnA (KPNIH31_00155).
Allantoate <=> (S)-Ureidoglycine. Allantoate + H2O <=> (S)-Ureidoglycine + Ammonia + CO2 (R02423, EC 3.5.3.9). Catalysed by allantoate deiminase: KPNIH31_12940.
(S)-Allantoin <=> (R)(-)-Allantoin (R03925, EC 5.1.99.3). Catalysed by allantoin racemase: KPNIH31_13095.
Urate <=> 5-Hydroxyisourate. Urate + NADH + H+ + Oxygen <=> 5-Hydroxyisourate + NAD+ + H2O (R09514, EC 1.14.13.113). Catalysed by FAD-dependent urate hydroxylase: KPNIH31_12490.
Dimethyl sulfide <=> Dimethyl sulfoxide. Dimethyl sulfide + Menaquinone + H2O <=> Dimethyl sulfoxide + Menaquinol (R09501, EC 1.8.5.3). Catalysed by anaerobic dimethyl sulfoxide reductase subunit A: KPNIH31_08935; anaerobic dimethyl sulfoxide reductase subunit B: KPNIH31_08940, KPNIH31_11990; anaerobic dimethyl sulfoxide reductase subunit C: KPNIH31_08945.
3'-Phosphoadenylyl sulfate <=> Adenylyl sulfate. 3'-Phosphoadenylyl sulfate + H2O <=> Adenylyl sulfate + Orthophosphate (R00508, EC 3.1.3.7). Catalysed by 3'(2'), 5'-bisphosphate nucleotidase: KPNIH31_02490.
O-Succinyl-L-homoserine + Hydrogen sulfide <=> L-Homocysteine + Succinate (R01288, EC 2.5.1.48). Catalysed by cystathionine gamma-synthase: KPNIH31_00450.
3-Oxoadipate <=> 3-Oxoadipyl-CoA. Succinyl-CoA + 3-Oxoadipate <=> Succinate + 3-Oxoadipyl-CoA (R02990, EC 2.8.3.6). Catalysed by 3-oxoadipate CoA-transferase, alpha subunit: KPNIH31_11775; 3-oxoadipate CoA-transferase, beta subunit: KPNIH31_11780.
Thiosulfate <=> Sulfite. Thiosulfate + Cyanide ion <=> Sulfite + Thiocyanate (R01931, EC 2.8.1.1). Catalysed by thiosulfate/3-mercaptopyruvate sulfurtransferase: sseA (KPNIH31_19020); thiosulfate sulfurtransferase: glpE (KPNIH31_23980).
Parapyruvate <=> Pyruvate. Parapyruvate <=> 2 Pyruvate (R00008, EC 4.1.3.17). Catalysed by 4-hydroxy-4-methyl-2-oxoglutarate aldolase: KPNIH31_25375.
D-Glucose 1-phosphate <=> UDP-glucose. UTP + D-Glucose 1-phosphate <=> Diphosphate + UDP-glucose (R00289, EC 2.7.7.9). Catalysed by UTP--glucose-1-phosphate uridylyltransferase: KPNIH31_15445, KPNIH31_17035.
UDP-glucose <=> UDP-glucuronate. UDP-glucose + H2O + 2 NAD+ <=> UDP-glucuronate + 2 NADH + 2 H+ (R00286, EC 1.1.1.22). Catalysed by UDPglucose 6-dehydrogenase: KPNIH31_16965.
4-Carboxy-4-hydroxy-2-oxoadipate <=> Pyruvate + Oxaloacetate. 4-Carboxy-4-hydroxy-2-oxoadipate <=> Oxaloacetate + Pyruvate (R00350, EC 4.1.3.17). Catalysed by 4-hydroxy-4-methyl-2-oxoglutarate aldolase: KPNIH31_25375.
O-Phospho-L-serine <=> L-Serine. O-Phospho-L-serine + H2O <=> L-Serine + Orthophosphate (R00582, EC 3.1.3.3). Catalysed by phosphoserine phosphatase: serB (KPNIH31_04310).
